Cholesterol metabolism in Streptococcus mutans AC4446
Subsystem of AGORA2 Streptococcus mutans AC4446, a genome-scale metabolic model of Streptococcus mutans AC4446, version 2.01. It holds 4 reactions and 3 genes.

1. Dimethylallyltranstransferase, EC 2.5.1.1
   Dimethylallyl diphosphate + Isopentenyl diphosphate → Geranyl diphosphate + Diphosphate  (cytosol)
   Genes: unknown gene and D819_RS07175 and unknown genes

2. Geranyltranstransferase, EC 2.5.1.10
   Geranyl diphosphate + Isopentenyl diphosphate → Farnesyl diphosphate + Diphosphate  (cytosol)
   Genes: unknown genes and D819_RS07175) or D819_RS07175

3. Farnesyltranstransferase (Trans, Trans, Cis-Geranylgeranyl Diphosphate-Generating), EC 2.5.1.-
   Farnesyl diphosphate + Isopentenyl diphosphate → Diphosphate + trans,trans,cis-Geranylgeranyl diphosphate  (cytosol)
   Genes: D819_RS02520

4. Squalene epoxidase (nad[c])
   H+ + NADH + O2 + squalene → (S)-2,3-epoxysqualene + H2O + NAD+  (cytosol)
   Genes: WP_002263434.1

Genes: D819_RS07175, D819_RS02520, WP_002263434.1